One subsystem of AGORA2 Enterococcus faecalis TX1337RF, a genome-scale metabolic model of Enterococcus faecalis TX1337RF, version 2.01: 10 reactions and 10 genes.

1. 1,4-beta-D-Glucan glucohydrolase, EC 3.2.1.21
   cellobiose + H2O -> 2 D-glucose  (cytosol)
   Genes: HMPREF1345_RS09625 or HMPREF1345_RS13130 or HMPREF1345_RS11675 or HMPREF1345_RS11450 or HMPREF1345_RS11440

2. beta-glucosidase (methyl-alpha-D-glucoside), EC 3.2.1.21
   H2O + alpha-Methyl-D-glucoside <-> D-glucose + methanol  (cytosol)
   Genes: HMPREF1345_RS11675 or HMPREF1345_RS11450 or HMPREF1345_RS11440 or HMPREF1345_RS09625 or HMPREF1345_RS13130

3. beta-glucosidase, EC 3.2.1.21
   H2O + beta-Methylglucoside <-> D-glucose + methanol  (cytosol)
   Genes: HMPREF1345_RS11450 or HMPREF1345_RS11675 or HMPREF1345_RS11440 or HMPREF1345_RS13130 or HMPREF1345_RS09625

4. Maltose phosphorylase, EC 2.4.1.8
   Maltose + phosphate <-> beta D-Glucose 1-phosphate + D-glucose  (cytosol)
   Genes: HMPREF1345_RS09650 and HMPREF1345_RS09650

5. alpha,alpha-Trehalose:orthophosphate beta-D-glucosyltransferase, EC 2.4.1.64
   phosphate + Trehalose <-> beta D-Glucose 1-phosphate + D-glucose  (cytosol)
   Genes: HMPREF1345_RS09650 and HMPREF1345_RS09650

6. beta-fructofuranosidase, EC 3.2.1.26
   H2O + Sucrose 6-phosphate -> D-Fructose + D-Glucose 6-phosphate  (cytosol)

7. Alpha-Glucosidase, EC 3.2.1.20
   H2O + Maltose -> 2 D-glucose  (cytosol)
   Genes: HMPREF1345_RS14385

8. maltose-6-phosphate hydrolase, EC 3.2.1.122
   H2O + Maltose 6-phosphate -> D-Glucose 6-phosphate + D-glucose  (cytosol)
   Genes: HMPREF1345_RS15680

9. maltose O-acetyltransferase, EC 2.3.1.79
   Acetyl-CoA + Maltose <-> Acetyl-maltose + CoA  (cytosol)
   Genes: HMPREF1345_RS05560

10. trehalose-6-phosphate hydrolase, EC 3.2.1.93
   H2O + alpha,alpha-Trehalose 6-phosphate -> D-Glucose 6-phosphate + D-glucose  (cytosol)
   Genes: HMPREF1345_RS13425

Genes: HMPREF1345_RS09625, HMPREF1345_RS13130, HMPREF1345_RS11675, HMPREF1345_RS11450, HMPREF1345_RS11440, HMPREF1345_RS14385, HMPREF1345_RS15680, HMPREF1345_RS05560, HMPREF1345_RS09650, HMPREF1345_RS13425

Subsystem: Starch and sucrose metabolism